One subsystem of Path2Models BMID000000141492, a genome-scale metabolic model of Anaeromyxobacter sp. (strain K): 22 reactions and 21 genes.
The model assigns no subsystems; reactions are grouped by the KEGG pathway of their KEGG reaction, so a group may be only a fragment of its pathway. Arrows are two-way because the pipeline did not curate directions.

reaction | equation | compartment | EC | gene rule | PMID
5,10-methylenetetrahydrofolate,NADPH:dUMP C-methyltransferase | H(+) + (6R)-5,10-methylenetetrahydrofolate + dUMP + NADPH <-> dTMP + NADP(+) + (6S)-5,6,7,8-tetrahydrofolate | intracellular | 2.1.1.148 | AnaeK_1199 or MetaCyc_GHB0_1208_MONOMER | -
5,10-Methylenetetrahydrofolate:dUMP C-methyltransferase | (6R)-5,10-methylenetetrahydrofolate + dUMP <-> dTMP + dihydrofolate(2-) | intracellular | 2.1.1.45 | - | -
5,6,7,8-tetrahydrofolate:NADP+ oxidoreductase | H(+) + dihydrofolate(2-) + NADPH <-> NADP(+) + (6S)-5,6,7,8-tetrahydrofolate | intracellular | 1.5.1.3 | - | -
5-methyltetrahydrofolate:NADP+ oxidoreductase | H(+) + (6R)-5,10-methylenetetrahydrofolate + NADPH <-> 5-methyltetrahydrofolate(2-) + NADP(+) | intracellular | 1.5.1.20, 1.7.99.5 | AnaeK_2769 | -
5-Methyltetrahydrofolate:L-homocysteine S-methyltransferase | L-methionine zwitterion + (6S)-5,6,7,8-tetrahydrofolate <-> homocysteine zwitterion + 5-methyltetrahydrofolate(2-) | intracellular | 2.1.1.13, 2.1.1.14 | AnaeK_0092 or AnaeK_2062 or MetaCyc_GHB0_94_MONOMER | -
5-methyltetrahydrofolate:NAD+ oxidoreductase | H(+) + NADH(2-) + (6R)-5,10-methylenetetrahydrofolate <-> 5-methyltetrahydrofolate(2-) + NAD(+) | intracellular | 1.5.1.20 | AnaeK_2769 or MetaCyc_GHB0_2809_MONOMER | -
5-methyltetrahydrofolate:ferredoxin oxidoreductase | 2 H(+) + 2 reduced ferredoxin + (6R)-5,10-methylenetetrahydrofolate <-> 2 oxidized ferredoxin + 5-methyltetrahydrofolate(2-) | intracellular | 1.5.7.1 | AnaeK_2769 | -
Trimethylsulfonium:tetrahydrofolate N-methyltransferase | H(+) + 5-methyltetrahydrofolate(2-) + dimethyl sulfide <-> trimethylsulfonium + (6S)-5,6,7,8-tetrahydrofolate | intracellular | 2.1.1.19 | - | -
10-Formyltetrahydrofolate:5'-phosphoribosylglycinamide formyltransferase | H(+) + N(2)-formyl-N(1)-(5-phospho-D-ribosyl)glycinamide(2-) + (6S)-5,6,7,8-tetrahydrofolate <-> 10-formyltetrahydrofolate(2-) + N(1)-(5-phospho-D-ribosyl)glycinamide(1-) | intracellular | 2.1.2.2 | AnaeK_1827 or AnaeK_2609 or AnaeK_1391 or MetaCyc_GHB0_2641_MONOMER | -
10-Formyltetrahydrofolate:5'-phosphoribosyl-5-amino-4-imidazolecarboxamide formyltransferase | 10-formyltetrahydrofolate(2-) + 5-amino-1-(5-phospho-D-ribosyl)imidazole-4-carboxamide(2-) <-> 5-formamido-1-(5-phospho-D-ribosyl)imidazole-4-carboxamide(2-) + (6S)-5,6,7,8-tetrahydrofolate | intracellular | 2.1.2.3 | AnaeK_1391 or AnaeK_1827 or AnaeK_2609 or MetaCyc_GHB0_1408_MONOMER | -
5,10-Methylenetetrahydrofolate:glycine hydroxymethyltransferase | (6R)-5,10-methylenetetrahydrofolate + H2O + glycine <-> L-serine + (6S)-5,6,7,8-tetrahydrofolate | intracellular | 2.1.2.1 | AnaeK_2836 or AnaeK_2620 or MetaCyc_GHB0_2877_MONOMER | -
S-aminomethyldihydrolipoylprotein:(6S)-tetrahydrofolate aminomethyltransferase (ammonia-forming) | NH4(+) + dihydrolipoylprotein + (6R)-5,10-methylenetetrahydrofolate <-> (6S)-5,6,7,8-tetrahydrofolate + S(8)-aminomethyldihydrolipoylprotein | intracellular | 2.1.2.10 | AnaeK_2620 or AnaeK_2836 | -
10-Formyltetrahydrofolate amidohydrolase | H2O + 10-formyltetrahydrofolate(2-) <-> H(+) + formate + (6S)-5,6,7,8-tetrahydrofolate | intracellular | 3.5.1.10 | AnaeK_1866 or MetaCyc_GHB0_1885_MONOMER | -
Formate:tetrahydrofolate ligase (ADP-forming) | ATP + formate + (6S)-5,6,7,8-tetrahydrofolate <-> 10-formyltetrahydrofolate(2-) + ADP + phosphate | intracellular | 3.5.4.9, 6.3.4.3 | AnaeK_1391 or AnaeK_1827 or AnaeK_2609 or MetaCyc_GHB0_2650_MONOMER | -
5,10-Methenyltetrahydrofolate 5-hydrolase (decyclizing) | H2O + (6R)-5,10-methenyltetrahydrofolate <-> H(+) + 10-formyltetrahydrofolate(2-) | intracellular | 3.5.4.9, 6.3.4.3 | AnaeK_2618 or MetaCyc_GHB0_2650_MONOMER | -
10-Formyltetrahydrofolate:L-methionyl-tRNA N-formyltransferase | (6S)-5,6,7,8-tetrahydrofolate + N-formylmethionyl-tRNA(fMet) <-> 10-formyltetrahydrofolate(2-) + Met-tRNA(Met) | intracellular | 2.1.2.9 | AnaeK_4080 | -
R04326 | H2O + N(1)-(5-phospho-D-ribosyl)glycinamide(1-) + (6R)-5,10-methenyltetrahydrofolate <-> 2 H(+) + N(2)-formyl-N(1)-(5-phospho-D-ribosyl)glycinamide(2-) + (6S)-5,6,7,8-tetrahydrofolate | intracellular | 2.1.2.2 | AnaeK_1827 or AnaeK_2609 | -
5,10-Methylenetetrahydrofolate:D-alanine 2-hydroxymethyltransferase | D-alanine zwitterion + (6R)-5,10-methylenetetrahydrofolate + H2O <-> 2-methylserine zwitterion + (6S)-5,6,7,8-tetrahydrofolate | intracellular | 2.1.2.7 | AnaeK_2620 or AnaeK_2836 | -
5,10-methylenetetrahydrofolate:NAD+ oxidoreductase | (6R)-5,10-methylenetetrahydrofolate + NAD(+) <-> NADH(2-) + (6R)-5,10-methenyltetrahydrofolate | intracellular | 1.5.1.15, 1.5.1.5 | AnaeK_2618 or MetaCyc_GHB0_2650_MONOMER | -
5,10-methylenetetrahydrofolate:NADP+ oxidoreductase | (6R)-5,10-methylenetetrahydrofolate + NADP(+) <-> (6R)-5,10-methenyltetrahydrofolate + NADPH | intracellular | 1.5.1.5 | AnaeK_2618 or MetaCyc_GHB0_2650_MONOMER | -
5-Formyltetrahydrofolate cyclo-ligase (ADP-forming) | H(+) + ATP + 5-Formyltetrahydrofolate <-> H(+) + (6R)-5,10-methenyltetrahydrofolate + ADP + phosphate | intracellular | 6.3.3.2 | AnaeK_1102 | -
S-Aminomethyldihydrolipoylprotein:(6S)-tetrahydrofolate aminomethyltransferase (ammonia-forming) | H2O + (6R)-5,10-methenyltetrahydrofolate <-> H(+) + 5-Formyltetrahydrofolate | intracellular | 2.1.2.10 | AnaeK_2620 | -

Genes: AnaeK_1827, AnaeK_2609, AnaeK_1391, MetaCyc_GHB0_2641_MONOMER, MetaCyc_GHB0_1408_MONOMER, AnaeK_1199, MetaCyc_GHB0_1208_MONOMER, AnaeK_2836, AnaeK_2620, MetaCyc_GHB0_2877_MONOMER, AnaeK_0092, AnaeK_2062, MetaCyc_GHB0_94_MONOMER, AnaeK_1866, MetaCyc_GHB0_1885_MONOMER, AnaeK_2769, MetaCyc_GHB0_2809_MONOMER, AnaeK_2618, MetaCyc_GHB0_2650_MONOMER, AnaeK_1102, AnaeK_4080

Subsystem: One carbon pool by folate